Pathway: Fluorobenzoate degradation - Rhizobium sp. ACO-34A
KEGG pathway rhia00364
Organism: Rhizobium sp. ACO-34A (Prokaryotes > Bacteria > Alphaproteobacteria > Rhizobium)
Projected from a reference pathway through KEGG orthologs, so not all of it need apply to this organism.
Only part of this genome's gene assignments is listed here.
Class: Metabolism > Xenobiotics biodegradation and metabolism

Reactions
2-Bromomaleylacetate => 2-Maleylacetate. 2-Bromomaleylacetate + NADH + H+ <=> 2-Maleylacetate + NAD+ + Bromide (R07781, EC 1.3.1.32). Catalysed by maleylacetate reductase: ACO34A_00425.
Bromoxynil => 3,5-Dibromo-4-hydroxybenzamide. Bromoxynil + H2O <=> 3,5-Dibromo-4-hydroxybenzamide (R07780, EC 4.2.1.84). Catalysed by nitrile hydratase subunit alpha: ACO34A_13435.
3-Fluorocatechol => 2-Fluoro-cis,cis-muconate. 3-Fluorocatechol + Oxygen <=> 2-Fluoro-cis,cis-muconate (R08114, EC 1.13.11.1). Catalysed by catechol 1,2-dioxygenase: ACO34A_23380.
5-Fluoromuconolactone => 2-Maleylacetate. 5-Fluoromuconolactone + H2O <=> 2-Maleylacetate + Hydrofluoric acid (R08120, EC 3.1.1.45). Catalysed by carboxymethylenebutenolidase: ACO34A_05140.
4-Fluorocatechol => 3-Fluoro-cis,cis-muconate. 4-Fluorocatechol + Oxygen <=> 3-Fluoro-cis,cis-muconate (R08115, EC 1.13.11.1). Catalysed by catechol 1,2-dioxygenase: ACO34A_23380.
4-Fluoromuconolactone => 2-Maleylacetate. 4-Fluoromuconolactone + H2O <=> 2-Maleylacetate + Hydrofluoric acid (R08121, EC 3.1.1.45). Catalysed by carboxymethylenebutenolidase: ACO34A_05140.
